One subsystem of Path2Models BMID000000140826, a genome-scale metabolic model of Halothiobacillus neapolitanus (strain ATCC 23641 / c2): 2 reactions and 3 genes.
The model assigns no subsystems; reactions are grouped by the KEGG pathway of their KEGG reaction, so a group may be only a fragment of its pathway. Arrows are two-way because the pipeline did not curate directions.

- 2-oxoglutarate + L-tyrosine zwitterion <=> 3-(4-hydroxyphenyl)pyruvate + L-glutamate in the intracellular. L-tyrosine:2-oxoglutarate aminotransferase (EC 2.6.1.1, 2.6.1.5, 2.6.1.57, 2.6.1.9), encoded by Hneap_0353 or Hneap_0768 or Hneap_1335. KEGG R00734.
- H(+) + H2O + dioxygen + L-tyrosine zwitterion <=> H(+) + NH4(+) + 3-(4-hydroxyphenyl)pyruvate + hydrogen peroxide in the intracellular. L-Tyrosine:oxygen oxidoreductase (deaminating) (EC 1.4.3.2), encoded by Hneap_0353 or Hneap_0768 or Hneap_1335. KEGG R00729.

Subsystem: Isoquinoline alkaloid biosynthesis